AGORA2 Escherichia coli O157 H7 str 1044: Arginine and proline metabolism
Organism: Escherichia coli O157 H7 str 1044
44 reactions and 75 genes.

1. 1-Pyrroline-4-hydroxy-2-carboxylate aminohydrolase (decyclizing), EC 3.5.4.22
   1-Pyrroline-4-hydroxy-2-carboxylate + H2O + H+ ⇌ 2,5-Dioxopentanoate + Ammonium  (cytosol)
   Genes: ECOA_RS08825

2. 5-deoxyadenosine nuclosidase
   5-Deoxyadenosine + H2O → 5-deoxyribose + Adenine  (cytosol)

3. acetylglutamate kinase, EC 2.7.2.8
   N-acetyl-L-glutamate(2-) + ATP → N-acetyl-L-gamma-glutamyl phosphate(3-) + ADP  (cytosol)
   Genes: (ECOA_RS02800 or WP_001295507.1) or (ECOA_RS02800 or WP_001295507.1)

4. Trans-aconitate methyltransferase, EC 2.1.1.144
   trans-Aconitate + S-Adenosyl-L-methionine → E-3-carboxy-2-pentenedioate 6-methyl ester + S-Adenosyl-L-homocysteine  (cytosol)
   Genes: WP_001286577.1 or ECOA_RS07445

5. S-Adenosyl-L-methionine:[myelin-basic-protein]-arginine N-omega methyltransferase
   S-Adenosyl-L-methionine + [Myeline basic protein] L-arginine ⇌ S-Adenosyl-L-homocysteine + H+ + [Myeline basic protein] N(omega)-methyl-L-arginine  (cytosol)
   Genes: WP_000096047.1

6. acetylornithine transaminase, EC 2.6.1.11
   N(2)-acetyl-L-ornithine + 2-Oxoglutarate ⇌ 2-acetamido-5-oxopentanoate + L-glutamate  (cytosol)
   Genes: ECOA_RS00090

7. glutamate 5-kinase, EC 2.7.2.11
   ATP + L-glutamate → ADP + L-Glutamate 5-phosphate  (cytosol)
   Genes: (ECOA_RS04095 or WP_001285288.1) or (ECOA_RS21640 or WP_001301837.1)

8. Glutamate-5-semialdehyde dehydrogenase, reversible, EC 1.2.1.41
   L-Glutamate 5-phosphate + H+ + NADPH ⇌ L-Glutamate 5-semialdehyde + NADP+ + phosphate  (cytosol)
   Genes: ECOA_RS04100

9. Adenosylmethionine Decarboxylase, EC 4.1.1.50
   S-Adenosyl-L-methionine + H+ → S-Adenosylmethioninamine + CO2  (cytosol)
   Genes: ECOA_RS05825

10. allophanate hydrolase, EC 3.5.1.54
   Allophanate + H2O + 3 H+ → 2 CO2 + 2 Ammonium  (cytosol)
   Genes: ECOA_RS09190 and ECOA_RS09185

11. amidase, EC 3.5.1.4
   4-Guanidinobutanamide + H2O → 4-Guanidinobutanoate + Ammonium  (cytosol)
   Genes: ECOA_RS03985

12. 4-Guanidinobutanoate amidinohydrolase
   4-Guanidinobutanoate + H2O ⇌ 4-Aminobutanoate + Urea  (cytosol)
   Genes: WP_001301830.1 or ECOA_RS13700

13. L-Arginine:glycine amidinotransferase
   4-Aminobutanoate + L-arginine ⇌ 4-Guanidinobutanoate + Ornithine  (cytosol)
   Genes: ECOA_RS19110 or ECOA_RS16815 or ECOA_RS17910 or ECOA_RS02745

14. urease, EC 3.5.1.5
   H2O + 2 H+ + Urea → CO2 + 2 Ammonium  (cytosol)
   Genes: (ECOA_RS0125695 and ECOA_RS17220 and ECOA_RS17215) or ((ECOA_RS17200 or WP_001021389.1) and (WP_000966485.1 or ECOA_RS17210) and ECOA_RS17225 and (WP_001142971.1 or ECOA_RS17205))

15. amidase, EC 3.5.1.4
   H2O + 2-Phenylacetamide → Ammonium + phenylacetate  (cytosol)
   Genes: ECOA_RS03985

16. amidase, EC 3.5.1.4
   Acetamide + H2O → Acetate + Ammonium  (cytosol)
   Genes: ECOA_RS03985

17. amidase, EC 3.5.1.4
   Acrylamide + H2O → acrylate + Ammonium  (cytosol)
   Genes: ECOA_RS03985

18. arginine decarboxylase, EC 4.1.1.19
   L-arginine + H+ → agmatinium(2+) + CO2  (cytosol)
   Genes: ECOA_RS20410 or ECOA_RS05285 or (WP_001295380.1 or WP_000978640.1)

19. agmatinase, EC 3.5.3.11
   agmatinium(2+) + H2O → Putrescine + Urea  (cytosol)
   Genes: ECOA_RS05275 or WP_000105566.1

20. Spermidine:putrescine 4-aminobutyltransferase
   Putrescine + Spermidine ⇌ trimethylenediaminium + Homospermidine  (cytosol)
   Genes: WP_001301705.1 or ECOA_RS02705

21. Putrescine:putrescine 4-aminobutyltransferase (ammonia-forming)
   2 Putrescine ⇌ Homospermidine + Ammonium  (cytosol)
   Genes: ECOA_RS02705 or WP_001301705.1

22. Putrescine Transaminase, EC 2.6.1.29
   2-Oxoglutarate + Putrescine → 4-Aminobutanal + L-glutamate  (cytosol)
   Genes: WP_001297164.1 or ECOA_RS21840

23. Arginine racemase
   L-arginine ⇌ D-arginine  (cytosol)
   Genes: ECOA_RS0126160 or ECOA_RS23875

24. Arginine succinyltransferase, EC 2.3.1.109
   L-arginine + Succinyl-CoA → CoA + H+ + N2-Succinyl-L-arginine  (cytosol)
   Genes: WP_000989419.1 or ECOA_RS10870

25. Succinylarginine dihydrolase, EC 2.6.1.69
   2 H2O + 2 H+ + N2-Succinyl-L-arginine → CO2 + 2 Ammonium + N2-Succinyl-L-ornithine  (cytosol)
   Genes: ECOA_RS10880 or WP_000995025.1

26. Succinylornithine transaminase, EC 2.6.1.81
   2-Oxoglutarate + N2-Succinyl-L-ornithine → L-glutamate + N2-Succinyl-L-glutamate 5-semialdehyde  (cytosol)
   Genes: ECOA_RS10865

27. Succinylglutamic semialdehyde dehydrogenase, EC 1.2.1.71
   H2O + NAD+ + N2-Succinyl-L-glutamate 5-semialdehyde → 2 H+ + NADH + N2-Succinyl-L-glutamate  (cytosol)
   Genes: ECOA_RS10875

28. Succinylglutamate desuccinylase, EC 3.5.1.96
   H2O + N2-Succinyl-L-glutamate → L-glutamate + Succinate  (cytosol)
   Genes: (WP_000368529.1 or ECOA_RS10885) or (WP_000368529.1 or ECOA_RS10885)

29. Carbamate kinase
   ATP + CO2 + Ammonium → ADP + Carbamoyl phosphate + 2 H+  (cytosol)
   Genes: WP_000855395.1 or ECOA_RS08275 or WP_000661633.1 or ECOA_RS13620 or WP_000038002.1

30. N-acetylornithine carbamoyltransferase, EC 2.1.3.9
   N(2)-acetyl-L-ornithine + Carbamoyl phosphate → N-Acetyl-L-citrulline + phosphate  (cytosol)
   Genes: ECOA_RS05265 or WP_000087269.1 or WP_000098609.1 or ECOA_RS16810

31. Creatinine iminohydrolase
   creatinine + H2O + H+ ⇌ N-Methylhydantoin + Ammonium  (cytosol)
   Genes: WP_001176295.1 or ECOA_RS12780

32. L-Erythro-4-Hydroxyglutamate:2-Oxoglutarate Aminotransferase, EC 2.6.1.1
   2-Oxoglutarate + erythro-4-hydroxy-L-glutamate(1-) → 4-hydroxy-2-oxoglutarate(2-) + L-glutamate  (cytosol)
   Genes: ECOA_RS18440

33. 2-dehydro-3-deoxy-phosphogluconate aldolase, EC 4.1.2.14
   4-hydroxy-2-oxoglutarate(2-) ⇌ glyoxylate + Pyruvate  (cytosol)
   Genes: (ECOA_RS10340 and ECOA_RS10340) or ECOA_RS10340

34. gamma-glutamyl-gamma aminobutyric acid dehydrogenase, EC 1.2.1.-
   gamma-glutamyl-gamma-butyraldehyde + H2O + NADP+ ⇌ gamma-glutamyl-gamma aminobutyric acid + 2 H+ + NADPH  (cytosol)
   Genes: ECOA_RS12920 or (WP_000799956.1 or ECOA_RS00415)

35. Gamma-glutamyl-gamma aminobutyric acid dehydrogenase, NAD, EC 1.2.1.-
   gamma-glutamyl-gamma-butyraldehyde + H2O + NAD+ ⇌ gamma-glutamyl-gamma aminobutyric acid + 2 H+ + NADH  (cytosol)
   Genes: ECOA_RS12920 or (WP_000799956.1 or ECOA_RS00415)

36. methylthioadenosine nucleosidase, EC 3.2.2.16
   5-Methylthioadenosine + H2O → 5-Methylthio-D-ribose + Adenine  (cytosol)
   Genes: ECOA_RS0127405 and ECOA_RS0127405

37. L-ProlineNADP+ 5-oxidoreductase, EC 1.5.1.2
   NADP+ + L-proline ⇌ 1-Pyrroline-5-carboxylate + 2 H+ + NADPH  (cytosol)
   Genes: ECOA_RS08960 or WP_001301911.1

38. L-ProlineNAD+ 5-Oxidoreductase, EC 1.5.1.2, 1.5.99.8
   NAD+ + L-proline → 1-Pyrroline-5-carboxylate + 2 H+ + NADH  (cytosol)
   Genes: WP_001301911.1 or ECOA_RS08960

39. Proline Dehydrogenase, EC 1.5.-.-, 1.5.99.8
   FAD + L-proline → 1-Pyrroline-5-carboxylate + FADH2 + H+  (cytosol)
   Genes: ECOA_RS17470

40. Proline dehydrogenase (trans-4-Hydroxy-L-proline), EC 1.5.99.8
   trans-4-hydroxy-L-proline + FAD ⇌ L-1-Pyrroline-3-hydroxy-5-carboxylate + FADH2 + H+  (cytosol)
   Genes: ECOA_RS17470

41. Glutathionylspermidine amidase, EC 3.5.1.78
   Glutathionylspermidine + H2O → Reduced glutathione + Spermidine  (cytosol)
   Genes: ECOA_RS22225

42. Glutathionylspermidine synthetase, EC 6.3.1.8
   ATP + Reduced glutathione + Spermidine → ADP + Glutathionylspermidine + H+ + phosphate  (cytosol)
   Genes: ECOA_RS22225

43. Spermidine acetyltransferase, EC 2.3.1.57
   Acetyl-CoA + Spermidine → N(1)-acetylspermidinium(2+) + CoA + H+  (cytosol)
   Genes: WP_001138581.1 or ECOA_RS11660

44. Spermidine acetyltransferase (N8), EC 2.3.1.57, 2.6.1.29
   Acetyl-CoA + Spermidine → CoA + H+ + N(8)-acetylspermidinium(2+)  (cytosol)
   Genes: WP_001138581.1 or ECOA_RS11660

Genes: ECOA_RS08825, WP_001301830.1, ECOA_RS13700, ECOA_RS02800, WP_001295507.1, ECOA_RS05265, WP_000087269.1, WP_000098609.1, ECOA_RS16810, WP_001286577.1, ECOA_RS07445, ECOA_RS00090, ECOA_RS05825, ECOA_RS05275, WP_000105566.1, ECOA_RS09190, ECOA_RS09185, ECOA_RS03985, ECOA_RS19110, ECOA_RS16815, ECOA_RS17910, ECOA_RS02745, ECOA_RS20410, ECOA_RS05285, WP_001295380.1, WP_000978640.1, ECOA_RS0126160, ECOA_RS23875, WP_000989419.1, ECOA_RS10870, WP_000855395.1, ECOA_RS08275, WP_000661633.1, ECOA_RS13620, WP_000038002.1, WP_001176295.1, ECOA_RS12780, ECOA_RS10340, ECOA_RS18440, ECOA_RS04100, ECOA_RS12920, WP_000799956.1, ECOA_RS00415, ECOA_RS04095, WP_001285288.1, ECOA_RS21640, WP_001301837.1, ECOA_RS22225, WP_000096047.1, ECOA_RS0127405, ECOA_RS08960, WP_001301911.1, ECOA_RS17470, WP_001301705.1, ECOA_RS02705, WP_001297164.1, ECOA_RS21840, ECOA_RS10880, WP_000995025.1, WP_000368529.1, ECOA_RS10885, ECOA_RS10875, ECOA_RS10865, WP_001138581.1, ECOA_RS11660, ECOA_RS0125695, ECOA_RS17220, ECOA_RS17215, ECOA_RS17200, WP_001021389.1, WP_000966485.1, ECOA_RS17210, ECOA_RS17225, WP_001142971.1, ECOA_RS17205